One subsystem of filtered-Reactions.tbl (DriesClose/Validation-PaRMMoSaHN), a genome-scale metabolic model of an organism or community that the file does not name: 20 reactions and 5 genes.

1. ATP:NAD+ 2'-phosphotransferase, EC 2.7.1.23
   ATP + NAD => H+ + ADP + NADP  (cytosol)
   Genes: KDHFCO_02020

2. ATP:NADH 2'-phosphotransferase, EC 2.7.1.86, 2.7.1.96
   ATP + NADH => H+ + ADP + NADPH  (cytosol)
   Genes: KDHFCO_02020

3. quinone reductase, EC 7.1.1.2, 1.6.5.3
   H+ + NADH + Menaquinone 7 => NAD + mql7  (cytosol)
   Genes: KDHFCO_00385 or KDHFCO_01890

4. NADH:ubiquinone oxidoreductase, EC 7.1.1.2, 1.6.5.3
   H+ + NADH + Q => NAD + QH2  (cytosol)
   Genes: KDHFCO_01890 or KDHFCO_09010 or KDHFCO_09015

5. NADH dehydrogenase (ubiquinone-8 & 3 protons) (periplasm), EC 7.1.1.2, 1.6.5.3
   5 H+ [cytosol] + NADH [cytosol] + Ubiquinone-8 [cytosol] <=> NAD [cytosol] + 4 H+ [extracellular space] + Ubiquinol-8 [cytosol]
   Genes: KDHFCO_01890

6. dihydronicotinamide adenine dinucleotide-coenzyme Q reductase, EC 7.1.1.2, 1.6.5.3
   H+ + NADH + Ubiquinone-8 => NAD + Ubiquinol-8  (cytosol)
   Genes: KDHFCO_01890

7. Complex I dehydrogenase, EC 7.1.1.2, 1.6.5.3
   H+ + NADH + Ubiquinone-6 => NAD + Ubiquinol-6  (cytosol)
   Genes: KDHFCO_01890

8. NAD kinase (GTP), EC 2.7.1.23
   NAD + GTP => H+ + NADP + GDP  (cytosol)
   Genes: KDHFCO_02020

9. NAD kinase (dATP), EC 2.7.1.23
   NAD + dATP => H+ + NADP + dADP  (cytosol)
   Genes: KDHFCO_02020

10. NAD kinase (dGTP), EC 2.7.1.23
   NAD + dGTP => H+ + NADP + dGDP  (cytosol)
   Genes: KDHFCO_02020

11. NAD kinase (dCTP), EC 2.7.1.23
   NAD + dCTP => H+ + NADP + dCDP  (cytosol)
   Genes: KDHFCO_02020

12. NAD kinase (dTTP), EC 2.7.1.23
   NAD + TTP => H+ + NADP + dTDP  (cytosol)
   Genes: KDHFCO_02020

13. NADH dehydrogenase (menaquinone-7 & 4 protons), EC 7.1.1.2, 1.6.5.3
   5 H+ [cytosol] + NADH [cytosol] + Menaquinone 7 [cytosol] => NAD [cytosol] + 4 H+ [extracellular space] + mql7 [cytosol]
   Genes: KDHFCO_01890

14. NADH dehydrogenase (methylmenaquinone-7 & 4 protons), EC 7.1.1.2, 1.6.5.3
   5 H+ [cytosol] + NADH [cytosol] + methylmenaquinone 7 [cytosol] <=> NAD [cytosol] + 4 H+ [extracellular space] + methymenaquinol 7 [cytosol]
   Genes: KDHFCO_01890

15. NADH dehydrogenase (menaquinone-8 & 0 protons), EC 7.1.1.2, 1.6.5.3
   H+ + NADH + Menaquinone 8 => NAD + Menaquinol 8  (cytosol)
   Genes: KDHFCO_01890

16. NADH dehydrogenase (menaquinone-8 & 3 protons) (periplasm), EC 7.1.1.2, 1.6.5.3
   NAD [cytosol] + 3 H+ [extracellular space] + Menaquinol 8 [cytosol] => 4 H+ [cytosol] + NADH [cytosol] + Menaquinone 8 [cytosol]
   Genes: KDHFCO_01890

17. NADH dehydrogenase (menaquinone-8 & 2 protons), EC 7.1.1.2, 1.6.5.3
   3 H+ [cytosol] + NADH [cytosol] + Menaquinone 8 [cytosol] => NAD [cytosol] + 2 H+ [extracellular space] + Menaquinol 8 [cytosol]
   Genes: KDHFCO_01890

18. NADH dehydrogenase (demethylmenaquinone-8 & 3 protons) (periplasm), EC 7.1.1.2, 1.6.5.3
   NAD [cytosol] + 3 H+ [extracellular space] + 2-Demethylmenaquinol 8 [cytosol] => 4 H+ [cytosol] + NADH [cytosol] + 2-Demethylmenaquinone 8 [cytosol]
   Genes: KDHFCO_01890

19. quinone reductase, EC 7.1.1.2, 1.6.5.3
   H+ + NADH + 2-Demethylmenaquinone 8 => NAD + 2-Demethylmenaquinol 8  (cytosol)
   Genes: KDHFCO_00385 or KDHFCO_01890

20. NADH dehydrogenase (demethylmenaquinone-8 & 2.8 protons), EC 7.1.1.2, 1.6.5.3
   3.8 H+ [cytosol] + NADH [cytosol] + 2-Demethylmenaquinone 8 [cytosol] => NAD [cytosol] + 2.8 H+ [extracellular space] + 2-Demethylmenaquinol 8 [cytosol]
   Genes: KDHFCO_01890

Subsystem: NAD(P)/NADPH interconversion